AGORA2 Cutibacterium acnes HL083PA1: Squalene and cholesterol synthesis
Organism: Cutibacterium acnes HL083PA1
4 reactions and 6 genes.

- (R)-5-Diphosphomevalonate + ATP -> ADP + Carbon dioxide + Isopentenyl diphosphate + hydrogenphosphate in the cytosol. Diphosphomevalonate Decarboxylase, Cytosol, encoded by WP_002519989.1.
- Isopentenyl diphosphate <-> Dimethylallyl diphosphate in the cytosol. Isopentenyl-Diphosphate D-Isomerase (EC 5.3.3.2), encoded by HMPREF9585_RS04075 or WP_002516279.1.
- Farnesyl diphosphate <-> alpha-Farnesene + Diphosphate in the cytosol. (2E,6E)-farnesyl-diphosphate diphosphate-lyase(alpha-farnesene-forming), encoded by WP_002543206.1 or HMPREF9585_RS00980.
- ATP + (R)-mevalonate -> (R)-5-phosphonatomevalonate(3-) + ADP + proton in the cytosol. Mevalonate Kinase (ATP) Cytosol, encoded by HMPREF9585_RS11765.

Genes: WP_002519989.1, WP_002543206.1, HMPREF9585_RS00980, HMPREF9585_RS04075, WP_002516279.1, HMPREF9585_RS11765